One subsystem of MGYG000311580.gff (ParkinsonLab/ChickenGIT_modeling), a genome-scale metabolic model of an organism or community that the file does not name: 14 reactions and 2 genes.

- Citrate ⇌ Isocitrate in the cytosol. citrate hydroxymutase (EC 4.2.1.3, 4.2.1.4), encoded by MGYG000311580_3_89347_91452. KEGG R01324; MetaNetX MNXR95384.
- NADP + Isocitrate → CO2 + NADPH + 2-Oxoglutarate in the cytosol. Isocitrate:NADP+ oxidoreductase (decarboxylating) (EC 1.1.1.42), encoded by MGYG000311580_21_36396_37592. KEGG R00267; MetaNetX MNXR100781.
- NADP + Isocitrate ⇌ H+ + NADPH + Oxalosuccinate in the cytosol. Isocitrate:NADP+ oxidoreductase (decarboxylating) (EC 1.1.1.42), encoded by MGYG000311580_21_36396_37592. KEGG R01899; MetaNetX MNXR105340.
- H+ + Oxalosuccinate → CO2 + 2-Oxoglutarate in the cytosol. oxalosuccinate carboxy-lyase (2-oxoglutarate-forming) (EC 1.1.1.42), encoded by MGYG000311580_21_36396_37592. KEGG R00268; MetaNetX MNXR105305.
- NADP + D-threo-Isocitric acid ⇌ H+ + NADPH + Oxalosuccinate in the cytosol. Isocitrate:NADP+ oxidoreductase (EC 1.1.1.42), encoded by MGYG000311580_21_36396_37592.
- NADP + D-erythro-Isocitric acid ⇌ H+ + NADPH + Oxalosuccinate in the cytosol. Isocitrate:NADP+ oxidoreductase (EC 1.1.1.42), encoded by MGYG000311580_21_36396_37592.
- Isocitrate ⇌ H2O + cis-Aconitate in the cytosol. isocitrate hydro-lyase (cis-aconitate-forming) (EC 4.2.1.3, 4.2.1.4), encoded by MGYG000311580_3_89347_91452. KEGG R01900; MetaNetX MNXR95387.
- Citrate ⇌ H2O + cis-Aconitate in the cytosol. citrate hydro-lyase (cis-aconitate-forming) (EC 4.2.1.3, 4.2.1.4), encoded by MGYG000311580_3_89347_91452. KEGG R01325; MetaNetX MNXR95386.
- D-threo-Isocitric acid ⇌ H2O + cis-Aconitate in the cytosol. isocitrate hydro-lyase (cis-aconitate-forming) (EC 4.2.1.3, 4.2.1.4), encoded by MGYG000311580_3_89347_91452.
- D-erythro-Isocitric acid ⇌ H2O + cis-Aconitate in the cytosol. isocitrate hydro-lyase (cis-aconitate-forming) (EC 4.2.1.3, 4.2.1.4), encoded by MGYG000311580_3_89347_91452.
- Citrate ⇌ D-threo-Isocitric acid in the cytosol. citrate hydroxymutase (EC 4.2.1.3, 4.2.1.4), encoded by MGYG000311580_3_89347_91452.
- NADP + D-threo-Isocitric acid → CO2 + NADPH + 2-Oxoglutarate in the cytosol. Isocitrate:NADP+ oxidoreductase (decarboxylating) (EC 1.1.1.42), encoded by MGYG000311580_21_36396_37592.
- Citrate ⇌ D-erythro-Isocitric acid in the cytosol. citrate hydroxymutase (EC 4.2.1.3, 4.2.1.4), encoded by MGYG000311580_3_89347_91452.
- NADP + D-erythro-Isocitric acid → CO2 + NADPH + 2-Oxoglutarate in the cytosol. Isocitrate:NADP+ oxidoreductase (decarboxylating) (EC 1.1.1.42), encoded by MGYG000311580_21_36396_37592.

Subsystem: TCA cycle V (2-oxoglutarate synthase)